One subsystem of SRR9220361.asm1 (Gibbons-Lab/2021_microbiome_course_data), a genome-scale metabolic model of an organism or community that the file does not name: 18 reactions and 24 genes.
The model file names no subsystems; reactions are grouped by the subsystem or pathway that their identifiers have in BiGG, VMH, KEGG or MetaCyc, so a group may be only a fragment of its pathway.

1. ATP synthase (four protons for one ATP) (periplasm), EC 3.6.3.14
   ADP [cytosol] + 4 H+ [periplasm] + Phosphate [cytosol] ⇌ ATP [cytosol] + H2O [cytosol] + 3 H+ [cytosol]
   Genes: (k141_88_2 and k141_88_3 and k141_88_8) or (k141_88_2 and k141_88_3 and k141_88_7 and k141_88_8) or (k141_88_2 and k141_88_3 and k141_88_4 and k141_88_7 and k141_88_8)

2. Calcium transport via ABC system, EC 3.6.3.8
   ATP [cytosol] + Calcium [extracellular space] + H2O [cytosol] → ADP [cytosol] + Calcium [cytosol] + H+ [cytosol] + Phosphate [cytosol]
   Genes: k141_49_108 or k141_80_7

3. Cytochrome oxidase bd (ubiquinol-8: 2 protons)
   2 H+ [cytosol] + 0.5 O2 [cytosol] + Ubiquinol-8 [cytosol] → H2O [cytosol] + 2 H+ [extracellular space] + Ubiquinone-8 [cytosol]
   Genes: k141_79_6

4. Cytochrome c oxidase aa3  2 protons1 electron    periplasm
   2 Ferrocytochrome c C42H53FeN8O6S2 [cytosol] + 2 H+ [cytosol] + 0.5 O2 [cytosol] → 2 Ferricytochrome c C42H52FeN8O6S2 [cytosol] + H2O [cytosol] + 2 H+ [periplasm]

5. Glycerol-3-phosphate dehydrogenase (ubiquinone-8)
   Glycerol 3-phosphate + Ubiquinone-8 → Dihydroxyacetone phosphate + Ubiquinol-8  (cytosol)
   Genes: k141_62_5

6. L-Lactate dehydrogenase (ubiquinone), EC 1.1.2.3
   L-Lactate + Ubiquinone-8 → Pyruvate + Ubiquinol-8  (cytosol)
   Genes: k141_174_10 or k141_194_56

7. Pyruvate oxidase
   H2O + Pyruvate + Ubiquinone-8 → Acetate + CO2 + Ubiquinol-8  (cytosol)
   Genes: k141_176_5

8. NADH dehydrogenase (ubiquinone-8 )
   H+ + NADH + Ubiquinone-8 → NAD+ + Ubiquinol-8  (cytosol)
   Genes: k141_62_8

9. NADPH Quinone Reductase (Ubiquinone-8)
   H+ + NADPH + Ubiquinone-8 → NADP+ + Ubiquinol-8  (cytosol)
   Genes: k141_140_69

10. NAD transhydrogenase, EC 1.6.1.1, 1.6.1.2, 1.6.1.3
   NAD+ + NADPH → NADH + NADP+  (cytosol)
   Genes: k141_1_33

11. Nitrite Reductase (NADH), EC 1.7.1.15, 1.7.1.4
   5 H+ + 3 NADH + Nitrite → 2 H2O + 3 NAD+ + Ammonium  (cytosol)
   Genes: k141_127_22 or k141_194_16 or k141_62_8

12. Quinol monooxygenase (Ubiquinol-8)
   2 O2 + Ubiquinol-8 → 2 H+ + 2 Superoxide anion + Ubiquinone-8  (cytosol)

13. Succinate dehyrdogenase
   FADH2 + Ubiquinone-8 → FAD + Ubiquinol-8  (cytosol)
   Genes: k141_1_16

14. Succinate dehydrogenase (irreversible)
   Ubiquinone-8 + Succinate → Fumarate + Ubiquinol-8  (cytosol)
   Genes: k141_1_16

15. Thioredoxin reductase (NADPH), EC 1.6.4.5, 1.8.1.9
   H+ + NADPH + Oxidized thioredoxin → NADP+ + Reduced thioredoxin  (cytosol)
   Genes: k141_140_58 or k141_94_50 or k141_95_48 or k141_96_5 or (k141_140_58 and k141_95_48) or (k141_95_48 and k141_96_5)

16. Cytochrome oxidase bd (menaquinol-8: 2 protons) (periplasm)
   2 H+ [cytosol] + Menaquinol 8 [cytosol] + 0.5 O2 [cytosol] → H2O [cytosol] + 2 H+ [periplasm] + Menaquinone 8 [cytosol]
   Genes: k141_206_27 and k141_49_25

17. Glycerol-3-phosphate dehydrogenase (menaquinone-8)
   Glycerol 3-phosphate + Menaquinone 8 → Dihydroxyacetone phosphate + Menaquinol 8  (cytosol)
   Genes: k141_62_5

18. L-Lactate dehydrogenase (menaquinone), EC 1.1.2.3
   L-Lactate + Menaquinone 8 → Menaquinol 8 + Pyruvate  (cytosol)
   Genes: k141_194_56

Genes: k141_88_2, k141_88_3, k141_88_8, k141_88_7, k141_88_4, k141_49_108, k141_80_7, k141_79_6, k141_206_27, k141_49_25, k141_62_5, k141_174_10, k141_194_56, k141_62_8, k141_140_69, k141_1_33, k141_127_22, k141_194_16, k141_176_5, k141_1_16, k141_140_58, k141_94_50, k141_95_48, k141_96_5

Subsystem: Oxidative Phosphorylation